Polyprenyl Diphosphate Biosynthesis in an organism or community that the file does not name
Subsystem of 2016_01_18_meoh_models (marichards/methanococcus), a genome-scale metabolic model of an organism or community that the file does not name. It holds 4 reactions and 1 gene.

reaction | equation | compartment | EC | gene rule | PMID
rxn05287[c0]: GGTT | Isopentenyldiphosphate + Geranylgeranyl diphosphate → PPi + pendp | cytosol | 2.5.1.81 | mmp0045 | -
rxn03892[c0]: PPTT | Isopentenyldiphosphate + pendp → PPi + all-trans-Hexaprenyl diphosphate | cytosol | 2.5.1.33 | mmp0045 | -
rxn03891[c0]: trans-hexaprenyltranstransferase | Isopentenyldiphosphate + all-trans-Hexaprenyl diphosphate ⇌ PPi + all-trans-Heptaprenyl diphosphate | cytosol | 2.5.1.30 | mmp0045 | -
rxn12008[c0]: rxn12008 | Isopentenyldiphosphate + all-trans-Heptaprenyl diphosphate → PPi + Farnesylfarnesylgeraniol | cytosol | 2.5.1.- | mmp0045 | -